Vibrio_cholerae_O1_biovar_eltor_str._N16961_SEED_model (yw595/SEED): Formaldehyde assimilation: Ribulose monophosphate pathway
Organism: Vibrio cholerae O1 biovar El Tor str. N16961
9 reactions and 8 genes.

- D-glucose-6-phosphate <-> D-fructose-6-phosphate in the cytosol. D-Glucose-6-phosphate ketol-isomerase (EC 5.3.1.9), encoded by peg.369.
- L-Glutamine + D-fructose-6-phosphate <-> L-Glutamate + D-Glucosamine phosphate in the cytosol. L-Glutamine:D-fructose-6-phosphate aminotransferase (hexose (EC 2.6.1.16), encoded by peg.482.
- H2O + D-Glucosamine phosphate -> NH3 + D-fructose-6-phosphate in the cytosol. D-Glucosamine-6-phosphate ketol-isomerase(deaminating) (EC 3.5.99.6), encoded by peg.3750.
- beta-D-Glucose 6-phosphate <-> D-fructose-6-phosphate in the cytosol. beta-D-Glucose 6-phosphate ketol-isomerase (EC 5.3.1.9), encoded by peg.369.
- NADP + D-glucose-6-phosphate <-> NADPH + H+ + 6-phospho-D-glucono-1-5-lactone in the cytosol. D-Glucose-6-phosphate:NADP+ 1-oxoreductase (EC 1.1.1.363, 1.1.1.49), encoded by peg.3622.
- D-fructose-1,6-bisphosphate <-> Glycerone-phosphate + Glyceraldehyde3-phosphate in the cytosol. D-Fructose-1,6-bisphosphate D-glyceraldehyde-3-phosphate-lyase (EC 4.1.2.13), encoded by peg.473.
- 2-Keto-3-deoxy-6-phosphogluconate <-> Pyruvate + Glyceraldehyde3-phosphate in the cytosol. 2-dehydro-3-deoxy-D-gluconate-6-phosphate (EC 4.1.2.-, 4.1.2.14), encoded by peg.281.
- 6-Phospho-D-gluconate -> H2O + 2-Keto-3-deoxy-6-phosphogluconate in the cytosol. 6-Phospho-D-gluconate hydro-lyase (EC 4.2.1.12), encoded by peg.4102.
- NADP + 6-Phospho-D-gluconate -> NADPH + CO2 + D-Ribulose5-phosphate in the cytosol. 6-Phospho-D-gluconate:NADP+ 2-oxidoreductase (decarboxylating) (EC 1.1.1.351, 1.1.1.44), encoded by peg.3624.

Genes: peg.369, peg.3622, peg.473, peg.482, peg.4102, peg.3624, peg.281, peg.3750